Carbon metabolism - Shewanella japonica
KEGG pathway sja01200
Organism: Shewanella japonica (Prokaryotes > Bacteria > other Gammaproteobacteria > Shewanella)
Derived from the reference map by orthology, which does not show that the pathway is active here.
Class: Pathway map

[Pentose phosphate pathway (Pentose phosphate cycle) (module M00004, complete in this genome)]
1) beta-D-Glucose 6-phosphate => D-Glucono-1,5-lactone 6-phosphate. beta-D-Glucose 6-phosphate + NADP+ <=> D-Glucono-1,5-lactone 6-phosphate + NADPH + H+ (R02736, EC 1.1.1.363, 1.1.1.49). Catalysed by glucose-6-phosphate 1-dehydrogenase: SJ2017_1967. Alternatively: beta-D-Glucose 6-phosphate + NAD+ <=> D-Glucono-1,5-lactone 6-phosphate + NADH + H+ (R10907, EC 1.1.1.363). Catalysed by glucose-6-phosphate 1-dehydrogenase: SJ2017_1967.
2) D-Glucono-1,5-lactone 6-phosphate => 6-Phospho-D-gluconate. D-Glucono-1,5-lactone 6-phosphate + H2O <=> 6-Phospho-D-gluconate (R02035, EC 3.1.1.31). Catalysed by 6-phosphogluconolactonase: SJ2017_1968.
3) 6-Phospho-D-gluconate => D-Ribulose 5-phosphate. 6-Phospho-D-gluconate + NADP+ <=> D-Ribulose 5-phosphate + CO2 + NADPH + H+ (R01528, EC 1.1.1.44). Catalysed by 6-phosphogluconate dehydrogenase: SJ2017_2821. Alternatively: 6-Phospho-D-gluconate + NAD+ <=> D-Ribulose 5-phosphate + CO2 + NADH + H+ (R10221, EC 1.1.1.343). Catalysed by 6-phosphogluconate dehydrogenase: SJ2017_2821.
4) D-Ribulose 5-phosphate <=> D-Xylulose 5-phosphate (R01529, EC 5.1.3.1). Catalysed by ribulose-phosphate 3-epimerase: SJ2017_3935.
5) From the product of step 3: D-Ribulose 5-phosphate <=> D-Ribose 5-phosphate. D-Ribose 5-phosphate <=> D-Ribulose 5-phosphate (R01056, EC 5.3.1.6). Catalysed by ribose 5-phosphate isomerase A: SJ2017_3279.
6) D-Ribose 5-phosphate + D-Xylulose 5-phosphate <=> Sedoheptulose 7-phosphate + D-Glyceraldehyde 3-phosphate. Sedoheptulose 7-phosphate + D-Glyceraldehyde 3-phosphate <=> D-Ribose 5-phosphate + D-Xylulose 5-phosphate (R01641, EC 2.2.1.1). Catalysed by transketolase: SJ2017_3378.
7) Sedoheptulose 7-phosphate + D-Glyceraldehyde 3-phosphate <=> D-Erythrose 4-phosphate + D-Fructose 6-phosphate (R08575, EC 2.2.1.2). Catalysed by transaldolase: SJ2017_1264.
8) D-Erythrose 4-phosphate + D-Xylulose 5-phosphate <=> D-Fructose 6-phosphate + D-Glyceraldehyde 3-phosphate. D-Fructose 6-phosphate + D-Glyceraldehyde 3-phosphate <=> D-Erythrose 4-phosphate + D-Xylulose 5-phosphate (R01067, EC 2.2.1.1). Catalysed by transketolase: SJ2017_3378.
9) D-Fructose 6-phosphate <=> alpha-D-Glucose 6-phosphate. alpha-D-Glucose 6-phosphate <=> D-Fructose 6-phosphate (R13199, EC 5.3.1.9). Catalysed by glucose-6-phosphate isomerase: SJ2017_1263.
10) alpha-D-Glucose 6-phosphate <=> beta-D-Glucose 6-phosphate (R02739, EC 5.3.1.9). Catalysed by glucose-6-phosphate isomerase: SJ2017_1263.

[Citrate cycle (TCA cycle, Krebs cycle) (module M00009, complete in this genome)]
1) Acetyl-CoA + Oxaloacetate <=> Citrate. Citrate + CoA <=> Acetyl-CoA + H2O + Oxaloacetate (R00351, EC 2.3.3.1, 2.3.3.5). Catalysed by citrate synthase: SJ2017_2437; 2-methylcitrate synthase: SJ2017_1627.
2) Citrate => Isocitrate. Citrate <=> cis-Aconitate + H2O (R01325, EC 4.2.1.3). Catalysed by aconitate hydratase 2 / 2-methylisocitrate dehydratase: SJ2017_0420. Then: Isocitrate <=> cis-Aconitate + H2O (R01900, EC 4.2.1.3). Catalysed by aconitate hydratase 2 / 2-methylisocitrate dehydratase: SJ2017_0420. Alternatively: Citrate <=> Isocitrate (R01324, EC 4.2.1.3). Catalysed by aconitate hydratase 2 / 2-methylisocitrate dehydratase: SJ2017_0420.
3) Isocitrate => 2-Oxoglutarate. Isocitrate + NADP+ <=> Oxalosuccinate + NADPH + H+ (R01899, EC 1.1.1.42). Catalysed by isocitrate dehydrogenase: SJ2017_1769. Then: Oxalosuccinate <=> 2-Oxoglutarate + CO2 (R00268, EC 1.1.1.42). Catalysed by isocitrate dehydrogenase: SJ2017_1769. Alternatively: Isocitrate + NADP+ <=> 2-Oxoglutarate + CO2 + NADPH + H+ (R00267, EC 1.1.1.42). Catalysed by isocitrate dehydrogenase: SJ2017_1769. Alternatively: Isocitrate + NAD+ <=> 2-Oxoglutarate + CO2 + NADH + H+ (R00709, EC 1.1.1.41). Catalysed by isocitrate dehydrogenase (NAD+): SJ2017_2883.
4) 2-Oxoglutarate + Enzyme N6-(lipoyl)lysine => [Dihydrolipoyllysine-residue succinyltransferase] S-succinyldihydrolipoyllysine. 2-Oxoglutarate + Thiamin diphosphate <=> 3-Carboxy-1-hydroxypropyl-ThPP + CO2 (R00621, EC 1.2.4.2). Catalysed by 2-oxoglutarate dehydrogenase E1 component: SJ2017_2432. Then: 3-Carboxy-1-hydroxypropyl-ThPP + Enzyme N6-(lipoyl)lysine <=> [Dihydrolipoyllysine-residue succinyltransferase] S-succinyldihydrolipoyllysine + Thiamin diphosphate (R03316, EC 1.2.4.2). Catalysed by 2-oxoglutarate dehydrogenase E1 component: SJ2017_2432. Alternatively: 2-Oxoglutarate + Enzyme N6-(lipoyl)lysine <=> [Dihydrolipoyllysine-residue succinyltransferase] S-succinyldihydrolipoyllysine + CO2 (R01700, EC 1.2.4.2). Catalysed by 2-oxoglutarate dehydrogenase E1 component: SJ2017_2432.
5) [Dihydrolipoyllysine-residue succinyltransferase] S-succinyldihydrolipoyllysine => Succinyl-CoA + Enzyme N6-(dihydrolipoyl)lysine. Succinyl-CoA + Enzyme N6-(dihydrolipoyl)lysine <=> CoA + [Dihydrolipoyllysine-residue succinyltransferase] S-succinyldihydrolipoyllysine (R02570, EC 2.3.1.61). Catalysed by 2-oxoglutarate dehydrogenase E2 component (dihydrolipoamide succinyltransferase): SJ2017_2431.
6) Enzyme N6-(dihydrolipoyl)lysine => Enzyme N6-(lipoyl)lysine. Enzyme N6-(dihydrolipoyl)lysine + NAD+ <=> Enzyme N6-(lipoyl)lysine + NADH + H+ (R07618, EC 1.8.1.4). Catalysed by dihydrolipoyl dehydrogenase: SJ2017_0416.
7) Succinyl-CoA <=> Succinate. ATP + Succinate + CoA <=> ADP + Orthophosphate + Succinyl-CoA (R00405, EC 6.2.1.5). Catalysed by succinyl-CoA synthetase alpha subunit: SJ2017_2429; succinyl-CoA synthetase beta subunit: SJ2017_2430.
8) Succinate <=> Fumarate. Quinone + Succinate <=> Hydroquinone + Fumarate (R02164, EC 1.3.5.1). Catalysed by succinate dehydrogenase flavoprotein subunit: SJ2017_2434; succinate dehydrogenase iron-sulfur subunit: SJ2017_2433; succinate dehydrogenase cytochrome b subunit: SJ2017_2436; succinate dehydrogenase membrane anchor subunit: SJ2017_2435.
9) Fumarate <=> (S)-Malate. (S)-Malate <=> Fumarate + H2O (R01082, EC 4.2.1.2). Catalysed by fumarate hydratase, class I: SJ2017_2154.
10) (S)-Malate <=> Oxaloacetate. (S)-Malate + NAD+ <=> Oxaloacetate + NADH + H+ (R00342, EC 1.1.1.37). Catalysed by malate dehydrogenase: SJ2017_0779.

[Glycolysis, core module involving three-carbon compounds (module M00002, complete in this genome)]
1) Glycerone phosphate <=> D-Glyceraldehyde 3-phosphate. D-Glyceraldehyde 3-phosphate <=> Glycerone phosphate (R01015, EC 5.3.1.1). Catalysed by triosephosphate isomerase (TIM): SJ2017_3166.
2) D-Glyceraldehyde 3-phosphate <=> 3-Phospho-D-glyceroyl phosphate. D-Glyceraldehyde 3-phosphate + Orthophosphate + NAD+ <=> 3-Phospho-D-glyceroyl phosphate + NADH + H+ (R01061, EC 1.2.1.12). Catalysed by glyceraldehyde 3-phosphate dehydrogenase (phosphorylating): SJ2017_2040, SJ2017_2042.
3) 3-Phospho-D-glyceroyl phosphate <=> 3-Phospho-D-glycerate. ATP + 3-Phospho-D-glycerate <=> ADP + 3-Phospho-D-glyceroyl phosphate (R01512, EC 2.7.2.3). Catalysed by phosphoglycerate kinase: SJ2017_3376.
4) 3-Phospho-D-glycerate <=> 2-Phospho-D-glycerate. 2-Phospho-D-glycerate <=> 3-Phospho-D-glycerate (R01518, EC 5.4.2.12). Catalysed by 2,3-bisphosphoglycerate-independent phosphoglycerate mutase: SJ2017_4149.
5) 2-Phospho-D-glycerate <=> Phosphoenolpyruvate. 2-Phospho-D-glycerate <=> Phosphoenolpyruvate + H2O (R00658, EC 4.2.1.11). Catalysed by enolase 1/2/3: SJ2017_3107.
6) Phosphoenolpyruvate => Pyruvate. ATP + Pyruvate <=> ADP + Phosphoenolpyruvate (R00200, EC 2.7.1.40). Catalysed by pyruvate kinase: SJ2017_1965.

[Methylcitrate cycle (module M00982, complete in this genome)]
1) Oxaloacetate + Propanoyl-CoA <=> 2-Methylcitrate. 2-Methylcitrate + CoA <=> Propanoyl-CoA + Oxaloacetate + H2O (R00931, EC 2.3.3.5). Catalysed by 2-methylcitrate synthase: SJ2017_1627.
2) 2-Methylcitrate => 2-Methyl-trans-aconitate. 2-Methylcitrate <=> 2-Methyl-trans-aconitate + H2O (R11263, EC 4.2.1.117). Catalysed by 2-methylcitrate dehydratase (2-methyl-trans-aconitate forming): SJ2017_1628.
3) 2-Methyl-trans-aconitate <=> (Z)-But-2-ene-1,2,3-tricarboxylate (R11264, EC 5.3.3.-). Catalysed by 2-methylaconitate isomerase: SJ2017_1629.
4) (Z)-But-2-ene-1,2,3-tricarboxylate <=> (2S,3R)-3-Hydroxybutane-1,2,3-tricarboxylate. (2S,3R)-3-Hydroxybutane-1,2,3-tricarboxylate <=> (Z)-But-2-ene-1,2,3-tricarboxylate + H2O (R04425, EC 4.2.1.99). Catalysed by aconitate hydratase 2 / 2-methylisocitrate dehydratase: SJ2017_0420.
5) (2S,3R)-3-Hydroxybutane-1,2,3-tricarboxylate <=> Succinate. (2S,3R)-3-Hydroxybutane-1,2,3-tricarboxylate <=> Pyruvate + Succinate (R00409, EC 4.1.3.30). Catalysed by isocitrate/methylisocitrate lyase: SJ2017_3047; methylisocitrate lyase: SJ2017_1626.
6) Succinate <=> Fumarate. Reaction R02164 (SJ2017_2434, SJ2017_2433, SJ2017_2436, SJ2017_2435), as in step 8 of module M00009.
7) Fumarate <=> (S)-Malate. Reaction R01082 (SJ2017_2154), as in step 9 of module M00009.
8) (S)-Malate <=> Oxaloacetate. Reaction R00342 (SJ2017_0779), as in step 10 of module M00009.

[Glyoxylate cycle (module M00012, complete in this genome)]
1) Acetyl-CoA + Oxaloacetate <=> Citrate. Reaction R00351 (SJ2017_2437, SJ2017_1627), as in step 1 of module M00009.
2) Citrate => cis-Aconitate. Reaction R01325 (SJ2017_0420), as in step 2 of module M00009.
3) cis-Aconitate => Isocitrate. Reaction R01900 (SJ2017_0420), as in step 2 of module M00009.
4) Isocitrate => Glyoxylate. Isocitrate <=> Succinate + Glyoxylate (R00479, EC 4.1.3.1). Catalysed by isocitrate/methylisocitrate lyase: SJ2017_3047.
5) Acetyl-CoA + Glyoxylate <=> (S)-Malate. (S)-Malate + CoA <=> Acetyl-CoA + H2O + Glyoxylate (R00472, EC 2.3.3.9). Catalysed by malate synthase: SJ2017_3048.
6) (S)-Malate <=> Oxaloacetate. Reaction R00342 (SJ2017_0779), as in step 10 of module M00009.

[Entner-Doudoroff pathway, glucose-6P => glyceraldehyde-3P + pyruvate (module M00008, complete in this genome)]
1) beta-D-Glucose 6-phosphate => D-Glucono-1,5-lactone 6-phosphate. Reaction R02736 (SJ2017_1967), as in step 1 of module M00004.
2) D-Glucono-1,5-lactone 6-phosphate => 6-Phospho-D-gluconate. Reaction R02035 (SJ2017_1968), as in step 2 of module M00004.
3) 6-Phospho-D-gluconate => 2-Dehydro-3-deoxy-6-phospho-D-gluconate. 6-Phospho-D-gluconate <=> 2-Dehydro-3-deoxy-6-phospho-D-gluconate + H2O (R02036, EC 4.2.1.12). Catalysed by phosphogluconate dehydratase: SJ2017_1969.
4) 2-Dehydro-3-deoxy-6-phospho-D-gluconate <=> D-Glyceraldehyde 3-phosphate + Pyruvate (R05605, EC 4.1.2.14). Catalysed by 2-dehydro-3-deoxyphosphogluconate aldolase / (4S)-4-hydroxy-2-oxoglutarate aldolase: SJ2017_1904, SJ2017_1970.

[Glycine cleavage system (module M00621, complete in this genome)]
1) Glycine + Lipoylprotein <=> [Protein]-S8-aminomethyldihydrolipoyllysine + CO2 (R03425, EC 1.4.4.2). Catalysed by glycine cleavage system P protein (glycine dehydrogenase): SJ2017_0799.
2) [Protein]-S8-aminomethyldihydrolipoyllysine + Tetrahydrofolate <=> Dihydrolipoylprotein + 5,10-Methylenetetrahydrofolate + Ammonia (R04125, EC 2.1.2.10). Catalysed by glycine cleavage system T protein (aminomethyltransferase): SJ2017_0797.
3) Dihydrolipoylprotein => Lipoylprotein. Dihydrolipoylprotein + NAD+ <=> Lipoylprotein + NADH + H+ (R03815, EC 1.8.1.4). Catalysed by dihydrolipoyl dehydrogenase: SJ2017_0416.
4) From the substrate of step 2: Glycine + Tetrahydrofolate => Ammonia + 5,10-Methylenetetrahydrofolate. Glycine + Tetrahydrofolate + NAD+ <=> 5,10-Methylenetetrahydrofolate + Ammonia + CO2 + NADH + H+ (R01221, EC 1.4.1.27). Catalysed by glycine cleavage system P protein (glycine dehydrogenase): SJ2017_0799; dihydrolipoyl dehydrogenase: SJ2017_0416; glycine cleavage system T protein (aminomethyltransferase): SJ2017_0797; glycine cleavage system H protein: SJ2017_0798.

[Serine biosynthesis, glycerate-3P => serine (module M00020, complete in this genome)]
1) 3-Phospho-D-glycerate => 3-Phosphonooxypyruvate. 3-Phospho-D-glycerate + NAD+ <=> 3-Phosphonooxypyruvate + NADH + H+ (R01513, EC 1.1.1.95). Catalysed by D-3-phosphoglycerate dehydrogenase / 2-oxoglutarate reductase: SJ2017_0729.
2) 3-Phosphonooxypyruvate => O-Phospho-L-serine. O-Phospho-L-serine + 2-Oxoglutarate <=> 3-Phosphonooxypyruvate + L-Glutamate (R04173, EC 2.6.1.52). Catalysed by phosphoserine aminotransferase: SJ2017_2124.
3) O-Phospho-L-serine => L-Serine. O-Phospho-L-serine + H2O <=> L-Serine + Orthophosphate (R00582, EC 3.1.3.3). Catalysed by phosphoserine phosphatase: SJ2017_3146.

[Cysteine biosynthesis, serine => cysteine (module M00021, complete in this genome)]
1) L-Serine => O-Acetyl-L-serine. L-Serine + Acetyl-CoA <=> O-Acetyl-L-serine + CoA (R00586, EC 2.3.1.30). Catalysed by serine O-acetyltransferase: SJ2017_2586.
2) O-Acetyl-L-serine + Hydrogen sulfide => L-Cysteine. O-Acetyl-L-serine + Hydrogen sulfide <=> L-Cysteine + Acetate (R00897, EC 2.5.1.47). Catalysed by cysteine synthase: SJ2017_1954, SJ2017_2624.

[Phosphate acetyltransferase-acetate kinase pathway, acetyl-CoA => acetate (module M00579, complete in this genome)]
1) Acetyl-CoA <=> Acetyl phosphate. Acetyl-CoA + Orthophosphate <=> CoA + Acetyl phosphate (R00230, EC 2.3.1.8). Catalysed by phosphate acetyltransferase: SJ2017_2637.
2) Acetyl phosphate <=> Acetate. ATP + Acetate <=> ADP + Acetyl phosphate (R00315, EC 2.7.2.1). Catalysed by acetate kinase: SJ2017_2636.

[Reductive pentose phosphate cycle (Calvin cycle) (module M00165, partly present)]
1) CO2 + D-Ribulose 1,5-bisphosphate => 3-Phospho-D-glycerate. Reaction R00024. No gene is listed for this step.
2) 3-Phospho-D-glycerate <=> 3-Phospho-D-glyceroyl phosphate. Reaction R01512 (SJ2017_3376), as in step 3 of module M00002.
3) 3-Phospho-D-glyceroyl phosphate <=> D-Glyceraldehyde 3-phosphate. Reaction R01061 (SJ2017_2040, SJ2017_2042), as in step 2 of module M00002.
4) D-Glyceraldehyde 3-phosphate <=> Glycerone phosphate. Reaction R01015 (SJ2017_3166), as in step 1 of module M00002.
5) D-Glyceraldehyde 3-phosphate + Glycerone phosphate <=> D-Fructose 1,6-bisphosphate. D-Fructose 1,6-bisphosphate <=> Glycerone phosphate + D-Glyceraldehyde 3-phosphate (R01068, EC 4.1.2.13). Catalysed by fructose-bisphosphate aldolase, class II: SJ2017_3375.
6) D-Fructose 1,6-bisphosphate => D-Fructose 6-phosphate. D-Fructose 1,6-bisphosphate + H2O <=> D-Fructose 6-phosphate + Orthophosphate (R00762, EC 3.1.3.11). Catalysed by fructose-1,6-bisphosphatase I: SJ2017_0702.
7) D-Fructose 6-phosphate + D-Glyceraldehyde 3-phosphate <=> D-Erythrose 4-phosphate + D-Xylulose 5-phosphate. Reaction R01067 (SJ2017_3378), as in step 8 of module M00004.
8) D-Erythrose 4-phosphate + Glycerone phosphate => Sedoheptulose 1,7-bisphosphate. Sedoheptulose 1,7-bisphosphate <=> Glycerone phosphate + D-Erythrose 4-phosphate (R01829, EC 4.1.2.13). Catalysed by fructose-bisphosphate aldolase, class II: SJ2017_3375.
9) From the product of step 7: D-Erythrose 4-phosphate + D-Fructose 6-phosphate <=> Sedoheptulose 7-phosphate + D-Glyceraldehyde 3-phosphate. Reaction R08575 (SJ2017_1264), as in step 7 of module M00004.
10) From the product of step 8: Sedoheptulose 1,7-bisphosphate => Sedoheptulose 7-phosphate. Reaction R01845. No gene is listed for this step.
11) Sedoheptulose 7-phosphate + D-Glyceraldehyde 3-phosphate <=> D-Ribose 5-phosphate + D-Xylulose 5-phosphate. Reaction R01641 (SJ2017_3378), as in step 6 of module M00004.
12) D-Ribose 5-phosphate <=> D-Ribulose 5-phosphate. Reaction R01056 (SJ2017_3279), as in step 5 of module M00004.
13) From the product of step 11: D-Xylulose 5-phosphate <=> D-Ribulose 5-phosphate. Reaction R01529 (SJ2017_3935), as in step 4 of module M00004.
14) D-Ribulose 5-phosphate => D-Ribulose 1,5-bisphosphate. Reaction R01523. No gene is listed for this step.

[Photorespiration (module M00532, partly present)]
1) D-Ribulose 1,5-bisphosphate => 2-Phosphoglycolate + 3-Phospho-D-glycerate. Reaction R03140. No gene is listed for this step.
2) 2-Phosphoglycolate => Glycolate. Reaction R01334. No gene is listed for this step.
3) Glycolate + Oxygen => Glyoxylate + Hydrogen peroxide. Reaction R00475. No gene is listed for this step.
4) Hydrogen peroxide => Oxygen. 2 Hydrogen peroxide <=> Oxygen + 2 H2O (R00009, EC 1.11.1.6). Catalysed by catalase: SJ2017_0736, SJ2017_3838.
5) From the product of step 3: Glyoxylate + L-Glutamate => 2-Oxoglutarate + Glycine. Glycine + 2-Oxoglutarate <=> Glyoxylate + L-Glutamate (R00372, EC 2.6.1.44). Catalysed by alanine-glyoxylate transaminase / serine-glyoxylate transaminase / serine-pyruvate transaminase: SJ2017_3809.
Alternative to step 5: Glyoxylate => Glycine. L-Alanine + Glyoxylate <=> Pyruvate + Glycine (R00369, EC 2.6.1.44). Catalysed by alanine-glyoxylate transaminase / serine-glyoxylate transaminase / serine-pyruvate transaminase: SJ2017_3809.
6) Glycine => L-Serine. 5,10-Methylenetetrahydrofolate + Glycine + H2O <=> Tetrahydrofolate + L-Serine (R00945, EC 2.1.2.1). Catalysed by glycine hydroxymethyltransferase: SJ2017_3124.
7) L-Serine + Glyoxylate <=> Hydroxypyruvate + Glycine (R00588, EC 2.6.1.45). Catalysed by alanine-glyoxylate transaminase / serine-glyoxylate transaminase / serine-pyruvate transaminase: SJ2017_3809.
8) Hydroxypyruvate => D-Glycerate. D-Glycerate + NAD+ <=> Hydroxypyruvate + NADH + H+ (R01388, EC 1.1.1.29). Catalysed by glycerate dehydrogenase: SJ2017_1113.
9) D-Glycerate => 3-Phospho-D-glycerate. Reaction R01514. No gene is listed for this step.
10) From the product of step 7: Glycine => Ammonia. Reaction R01221 (SJ2017_0799, SJ2017_0416, SJ2017_0797, SJ2017_0798), as in step 4 of module M00621.

[C4-dicarboxylic acid cycle, phosphoenolpyruvate carboxykinase type (module M00170, partly present)]
1) Phosphoenolpyruvate => Oxaloacetate. Orthophosphate + Oxaloacetate <=> H2O + Phosphoenolpyruvate + CO2 (R00345, EC 4.1.1.31). Catalysed by phosphoenolpyruvate carboxylase: SJ2017_3954.
2) Oxaloacetate <=> L-Aspartate. Reaction R00355. No gene is listed for this step.
3) L-Aspartate <=> Oxaloacetate. Reaction R00355. No gene is listed for this step.
4) Oxaloacetate => Phosphoenolpyruvate. ATP + Oxaloacetate <=> ADP + Phosphoenolpyruvate + CO2 (R00341, EC 4.1.1.49). Catalysed by phosphoenolpyruvate carboxykinase (ATP): SJ2017_4040.

[Further reactions]
3-Hydroxypropionyl-CoA => Propenoyl-CoA. 3-Hydroxypropionyl-CoA <=> Propenoyl-CoA + H2O (R03045, EC 4.2.1.17). Catalysed by 3-hydroxyacyl-CoA dehydrogenase / enoyl-CoA hydratase / 3-hydroxybutyryl-CoA epimerase: SJ2017_2774; 3-hydroxyacyl-CoA dehydrogenase / enoyl-CoA hydratase / 3-hydroxybutyryl-CoA epimerase / enoyl-CoA isomerase: SJ2017_0013.
Crotonoyl-CoA <=> (S)-3-Hydroxybutanoyl-CoA. (S)-3-Hydroxybutanoyl-CoA <=> Crotonoyl-CoA + H2O (R03026, EC 4.2.1.17). Catalysed by 3-hydroxyacyl-CoA dehydrogenase / enoyl-CoA hydratase / 3-hydroxybutyryl-CoA epimerase: SJ2017_2774; 3-hydroxyacyl-CoA dehydrogenase / enoyl-CoA hydratase / 3-hydroxybutyryl-CoA epimerase / enoyl-CoA isomerase: SJ2017_0013.
(S)-3-Hydroxybutanoyl-CoA <=> Acetoacetyl-CoA. (S)-3-Hydroxybutanoyl-CoA + NAD+ <=> Acetoacetyl-CoA + NADH + H+ (R01975, EC 1.1.1.35). Catalysed by 3-hydroxyacyl-CoA dehydrogenase / enoyl-CoA hydratase / 3-hydroxybutyryl-CoA epimerase: SJ2017_2774; 3-hydroxyacyl-CoA dehydrogenase / enoyl-CoA hydratase / 3-hydroxybutyryl-CoA epimerase / enoyl-CoA isomerase: SJ2017_0013.
Acetoacetyl-CoA <=> Acetyl-CoA. 2 Acetyl-CoA <=> CoA + Acetoacetyl-CoA (R00238, EC 2.3.1.9). Catalysed by acetyl-CoA C-acetyltransferase: SJ2017_1481.
Pyruvate => Phosphoenolpyruvate. ATP + Pyruvate + H2O <=> AMP + Phosphoenolpyruvate + Orthophosphate (R00199, EC 2.7.9.2). Catalysed by pyruvate, water dikinase: SJ2017_2319.
(S)-Malate <=> Pyruvate. (S)-Malate + NAD+ <=> Pyruvate + CO2 + NADH + H+ (R00214, EC 1.1.1.38). Catalysed by malate dehydrogenase (oxaloacetate-decarboxylating): SJ2017_3295.
Acetate => Acetyl-CoA. ATP + Acetate + CoA <=> AMP + Diphosphate + Acetyl-CoA (R00235, EC 6.2.1.1). Catalysed by acetyl-CoA synthetase: SJ2017_1674.
10-Formyltetrahydrofolate => 5,10-Methenyltetrahydrofolate. 5,10-Methenyltetrahydrofolate + H2O <=> 10-Formyltetrahydrofolate + H+ (R01655, EC 3.5.4.9). Catalysed by methylenetetrahydrofolate dehydrogenase (NADP+) / methenyltetrahydrofolate cyclohydrolase: SJ2017_1571.
5,10-Methenyltetrahydrofolate => 5,10-Methylenetetrahydrofolate. 5,10-Methylenetetrahydrofolate + NADP+ <=> 5,10-Methenyltetrahydrofolate + NADPH (R01220, EC 1.5.1.5). Catalysed by methylenetetrahydrofolate dehydrogenase (NADP+) / methenyltetrahydrofolate cyclohydrolase: SJ2017_1571.
3-Oxopropanoate => Acetyl-CoA. 3-Oxopropanoate + CoA + NAD+ <=> Acetyl-CoA + CO2 + NADH + H+ (R00705, EC 1.2.1.18, 1.2.1.27). Catalysed by malonate-semialdehyde dehydrogenase (acetylating) / methylmalonate-semialdehyde dehydrogenase: SJ2017_1482.
3-Oxopropanoate => Acetyl-CoA. 3-Oxopropanoate + CoA + NADP+ <=> Acetyl-CoA + CO2 + NADPH + H+ (R00706, EC 1.2.1.18). Catalysed by malonate-semialdehyde dehydrogenase (acetylating) / methylmalonate-semialdehyde dehydrogenase: SJ2017_1482.
2-Dehydro-3-deoxy-D-gluconate => 2-Dehydro-3-deoxy-6-phospho-D-gluconate. ATP + 2-Dehydro-3-deoxy-D-gluconate <=> ADP + 2-Dehydro-3-deoxy-6-phospho-D-gluconate (R01541, EC 2.7.1.45). Catalysed by 2-dehydro-3-deoxygluconokinase: SJ2017_1076, SJ2017_1903, SJ2017_2070.
(S)-Malate <=> Pyruvate + CO2. (S)-Malate + NADP+ <=> Pyruvate + CO2 + NADPH + H+ (R00216, EC 1.1.1.40). Catalysed by malate dehydrogenase (oxaloacetate-decarboxylating)(NADP+): SJ2017_0433.
D-Ribose 5-phosphate <=> 5-Phospho-alpha-D-ribose 1-diphosphate. ATP + D-Ribose 5-phosphate <=> AMP + 5-Phospho-alpha-D-ribose 1-diphosphate (R01049, EC 2.7.6.1). Catalysed by ribose-phosphate pyrophosphokinase: SJ2017_1043.
Pyruvate => Acetyl-CoA. Pyruvate + CoA + NAD+ <=> Acetyl-CoA + CO2 + NADH + H+ (R00209, EC 1.2.1.104). Catalysed by pyruvate dehydrogenase E1 component: SJ2017_0414; dihydrolipoyl dehydrogenase: SJ2017_0416; pyruvate dehydrogenase E2 component (dihydrolipoyllysine-residue acetyltransferase): SJ2017_0415.
Crotonoyl-CoA => Butanoyl-CoA. Butanoyl-CoA + NAD+ <=> Crotonoyl-CoA + NADH + H+ (R01171, EC 1.3.1.44). Catalysed by enoyl-[acyl-carrier protein] reductase / trans-2-enoyl-CoA reductase (NAD+): SJ2017_1585.
2-Oxoglutarate => Succinyl-CoA. 2-Oxoglutarate + CoA + NAD+ <=> Succinyl-CoA + CO2 + NADH + H+ (R08549, EC 1.2.1.105). Catalysed by 2-oxoglutarate dehydrogenase E1 component: SJ2017_2432; dihydrolipoyl dehydrogenase: SJ2017_0416; 2-oxoglutarate dehydrogenase E2 component (dihydrolipoamide succinyltransferase): SJ2017_2431.
alpha-D-Glucose 6-phosphate <=> beta-D-Fructose 6-phosphate (R02740, EC 5.3.1.9). Catalysed by glucose-6-phosphate isomerase: SJ2017_1263.
L-Serine => Ammonia + Pyruvate. L-Serine <=> Pyruvate + Ammonia (R00220, EC 4.3.1.17, 4.3.1.19). Catalysed by L-serine dehydratase: SJ2017_2508, SJ2017_3390; threonine dehydratase: SJ2017_3810.
Formate => CO2. Formate + NAD+ <=> H+ + CO2 + NADH (R00519, EC 1.17.1.9). Catalysed by formate dehydrogenase major subunit: SJ2017_3511, SJ2017_4068, SJ2017_4072; formate dehydrogenase iron-sulfur subunit: SJ2017_4067, SJ2017_4071; formate dehydrogenase subunit gamma: SJ2017_4066, SJ2017_4070.
D-Gluconic acid => 6-Phospho-D-gluconate. ATP + D-Gluconic acid <=> ADP + 6-Phospho-D-gluconate (R01737, EC 2.7.1.12). Catalysed by gluconokinase: SJ2017_0246.
Formaldehyde => Formate. S-Formylglutathione + H2O <=> Formate + Glutathione (R00527, EC 3.1.2.12). Catalysed by S-formylglutathione hydrolase: SJ2017_4193.
Formaldehyde => Formate. S-(Hydroxymethyl)glutathione + NAD+ <=> S-Formylglutathione + NADH + H+ (R06983, EC 1.1.1.284). Catalysed by S-(hydroxymethyl)glutathione dehydrogenase / alcohol dehydrogenase: SJ2017_4194.
D-Glucono-1,5-lactone => D-Gluconic acid. D-Glucono-1,5-lactone + H2O <=> D-Gluconic acid (R01519, EC 3.1.1.17). Catalysed by gluconolactonase: SJ2017_1906, SJ2017_2020.

[Modules complete in this genome]
Serine biosynthesis, glycerate-3P => serine (M00020)
Cysteine biosynthesis, serine => cysteine (M00021)
Citrate cycle, first carbon oxidation, oxaloacetate => 2-oxoglutarate (M00010)
Citrate cycle, second carbon oxidation, 2-oxoglutarate => oxaloacetate (M00011)
Glyoxylate cycle (M00012)
Glycolysis, core module involving three-carbon compounds (M00002)
Pentose phosphate pathway (Pentose phosphate cycle) (M00004)
PRPP biosynthesis, ribose-5P => PRPP (M00005)
Pentose phosphate pathway, oxidative phase, glucose-6P => ribulose-5P (M00006)
Pentose phosphate pathway, non-oxidative phase, fructose-6P => ribose-5P (M00007)
Entner-Doudoroff pathway, glucose-6P => glyceraldehyde-3P + pyruvate (M00008)
Citrate cycle (TCA cycle, Krebs cycle) (M00009)
Glycine cleavage system (M00621)
Phosphate acetyltransferase-acetate kinase pathway, acetyl-CoA => acetate (M00579)
CAM (Crassulacean acid metabolism), dark (M00168)
Pyruvate oxidation, pyruvate => acetyl-CoA (M00307)
Methylcitrate cycle (M00982)
